A KEGG organism pathway
Organism: Synechocystis sp. PCC 6803 PCC-P (Prokaryotes > Bacteria > Cyanobacteriota > Synechocystis)
Derived from the reference map by orthology, which does not show that the pathway is active here.

## Reactions
trans,trans-Farnesyl diphosphate => Presqualene diphosphate. 2 trans,trans-Farnesyl diphosphate <=> Diphosphate + Presqualene diphosphate (R00702, EC 2.5.1.21). Catalysed by farnesyl-diphosphate farnesyltransferase: sll0513 (SYNPCCP_2855).
Presqualene diphosphate => Squalene. Presqualene diphosphate + NADPH + H+ <=> Diphosphate + Squalene + NADP+ (R02872, EC 2.5.1.21). Catalysed by farnesyl-diphosphate farnesyltransferase: sll0513.

Name of this pathway: Steroid biosynthesis - Synechocystis sp. PCC 6803 PCC-P
KEGG pathway syq00100
Class: Metabolism > Lipid metabolism
